SRR9220238.asm1 (Gibbons-Lab/2021_microbiome_course_data): Alanine and Aspartate Metabolism
Organism: an organism or community that the file does not name
5 reactions and 11 genes.
The model file names no subsystems; reactions are grouped by the subsystem or pathway that their identifiers have in BiGG, VMH, KEGG or MetaCyc, so a group may be only a fragment of its pathway.

1. Alanine racemase (ALAR), EC 5.1.1.1
   L-Alanine ⇌ D-Alanine  (cytosol)
   Genes: k141_16_41 or k141_22_23

2. L-alanine transaminase (ALATA_L), EC 2.6.1.2
   2-Oxoglutarate + L-Alanine ⇌ L-Glutamate + Pyruvate  (cytosol)
   Genes: k141_13_13 or k141_22_411

3. Aspartate transaminase (ASPTA), EC 2.6.1.1
   2-Oxoglutarate + L-Aspartate ⇌ L-Glutamate + Oxaloacetate  (cytosol)
   Genes: k141_13_13 or k141_15_262 or k141_22_39 or k141_22_411 or k141_23_203 or k141_23_253

4. L-asparaginase (ASNN), EC 3.5.1.1, 3.5.1.38, 3.5.5.4
   L-Asparagine + H2O → L-Aspartate + Ammonium  (cytosol)
   Genes: k141_15_212 or k141_20_68 or k141_22_322

5. Asparagine synthase (glutamine-hydrolysing) (ASNS1), EC 6.3.5.4
   L-Aspartate + ATP + L-Glutamine + H2O → AMP + L-Asparagine + L-Glutamate + H+ + Diphosphate  (cytosol)
   Genes: k141_22_322

Genes: k141_16_41, k141_22_23, k141_13_13, k141_22_411, k141_15_212, k141_20_68, k141_22_322, k141_15_262, k141_22_39, k141_23_203, k141_23_253